Ubiquinone and other terpenoid-quinone biosynthesis in Bacteroides coprophilus DSM 18228
Subsystem of AGORA 1.03 Bacteroides coprophilus DSM 18228, a genome-scale metabolic model of Bacteroides coprophilus DSM 18228. It holds 9 reactions and 8 genes.

1. S-adenosylmethione:2-demthylmenaquinone methyltransferase (menaquinone 8)
   2-Demethylmenaquinone 8 + S-Adenosyl-L-methionine <-> S-Adenosyl-L-homocysteine + H+ + Menaquinone 8  (cytosol)
   Genes: 547042.5.peg.1242 or 547042.5.peg.2474

2. 2-heptaprenyl-1,4-naphthoquinone methyltransferase (EC 2.1.1.163)
   S-Adenosyl-L-methionine + Demethylphylloquinone <-> S-Adenosyl-L-homocysteine + H+ + phylloquinone  (cytosol)
   Genes: 547042.5.peg.1242 or 547042.5.peg.1242 or 547042.5.peg.2474

3. isochorismate synthase, EC 5.4.4.2
   chorismate <-> Isochorismate  (cytosol)
   Genes: 547042.5.peg.2616 or 547042.5.peg.2616

4. 2-succinyl-5-enolpyruvyl-6-hydroxy-3-cyclohexene-1-carboxylic-acid synthase
   2-Oxoglutarate + H+ + Isochorismate -> 2-Succinyl-5-enolpyruvyl-6-hydroxy-3-cyclohexene-1-carboxylate + CO2  (cytosol)
   Genes: 547042.5.peg.2615

5. O-succinylbenzoate-CoA synthase, EC 4.2.1.113
   2-Succinyl-6-hydroxy-2,4-cyclohexadiene-1-carboxylate -> H2O + o-Succinylbenzoate  (cytosol)
   Genes: 547042.5.peg.2613

6. o-succinylbenzoate-CoA ligase, EC 6.2.1.26
   ATP + CoA + o-Succinylbenzoate -> AMP + Diphosphate + O-Succinylbenzoyl-CoA  (cytosol)
   Genes: 547042.5.peg.2612

7. naphthoate synthase, EC 4.1.3.36
   O-Succinylbenzoyl-CoA -> CoA + 1,4-Dihydroxy-2-naphthoate  (cytosol)
   Genes: 547042.5.peg.2614

8. 1,4-dihydroxy-2-naphthoate octaprenyltransferase (EC 2.5.1.74)
   1,4-Dihydroxy-2-naphthoate + Phytyl diphosphate <-> CO2 + Demethylphylloquinone + H+ + Diphosphate  (cytosol)
   Genes: 547042.5.peg.1543

9. 1,4-dihydroxy-2-naphthoate octaprenyltransferase, EC 2.5.1.74
   1,4-Dihydroxy-2-naphthoate + H+ + all-trans-Octaprenyl diphosphate -> 2-Demethylmenaquinol 8 + CO2 + Diphosphate  (cytosol)
   Genes: 547042.5.peg.1543

Genes: 547042.5.peg.1242, 547042.5.peg.2474, 547042.5.peg.1543, 547042.5.peg.2616, 547042.5.peg.2614, 547042.5.peg.2615, 547042.5.peg.2612, 547042.5.peg.2613